One subsystem of 1496.17322.PATRIC.KEGGprot.bhi (csbl/cdifficile_diet_interactions), a genome-scale metabolic model of an organism or community that the file does not name: 22 reactions and 15 genes.
The model file names no subsystems; reactions are grouped by the subsystem or pathway that their identifiers have in BiGG, VMH, KEGG or MetaCyc, so a group may be only a fragment of its pathway.
The model names genes by KEGG entries, such as csr:Cspa_c50310. These are probably homologs, not this organism's own genes.

1. Acyl-Coenzyme A Ligase, EC 6.2.1.3
   CoA + Palmitate + ATP -> AMP + Palmitoyl-CoA + PPi + H+  (cytosol)
   Genes: csr:Cspa_c50310 or bgm:CAL15_20670 or cdy:F3K33_18190 or ipo:Ilyop_2170

2. 3-Oxo-Dodecanoyl-[Acyl-Carrier Protein] Reductase, EC 1.1.1.100, 2.3.1.85, 2.3.1.86
   D-3-Hydroxydodecanoyl-[acp] + NADP <-> 3-oxododecanoyl-acp + NADPH  (cytosol)
   Genes: dwd:DSCW_59070 or bhy:BHWA1_00910 or cdf:CD630_25770 or cdf:CD630_11820

3. 3-oxo-dodecanoyl-[acyl-carrier protein] synthase, EC 2.3.1.179, 2.3.1.180, 2.3.1.41
   Decanoyl-ACP + Malonyl-acyl-carrierprotein- <-> CO2 + 3-oxododecanoyl-acp + ACP  (cytosol)
   Genes: cdf:CD630_11840

4. 3-oxo-hexanoyl-[acyl-carrier protein] synthase, EC 2.3.1.179, 2.3.1.180, 2.3.1.41
   Butyryl-ACP + Malonyl-acyl-carrierprotein- <-> CO2 + 3-Oxohexanoyl-[acp] + ACP  (cytosol)
   Genes: cdf:CD630_11840

5. 3-Hydroxyhexanoyl-[Acyl-Carrier Protein] Reductase, EC 1.1.1.100, 2.3.1.85, 2.3.1.86
   D-3-Hydroxyhexanoyl-[acp] + NADP <-> 3-Oxohexanoyl-[acp] + NADPH  (cytosol)
   Genes: dwd:DSCW_59070 or bhy:BHWA1_00910 or cdf:CD630_25770 or cdf:CD630_11820

6. 3-oxo-decanoyl-[acyl-carrier protein] synthase, EC 2.3.1.179, 2.3.1.180, 2.3.1.41
   Octanoyl-ACP + Malonyl-acyl-carrierprotein- <-> 3-oxodecanoyl-acp + CO2 + ACP  (cytosol)
   Genes: cdf:CD630_11840

7. Beta-Ketoacyl-Acp Synthetase, EC 2.3.1.179, 2.3.1.180, 2.3.1.41
   Dodecanoyl-ACP + Malonyl-acyl-carrierprotein- <-> CO2 + 3-oxotetradecanoyl-acp + ACP  (cytosol)
   Genes: cdf:CD630_11840

8. 3-Oxo-Meristoyl-[Acyl-Carrier Protein] Reductase, EC 1.1.1.100, 2.3.1.85, 2.3.1.86
   HMA + NADP <-> 3-oxotetradecanoyl-acp + NADPH  (cytosol)
   Genes: dwd:DSCW_59070 or bhy:BHWA1_00910 or cdf:CD630_25770 or cdf:CD630_11820

9. 3-oxo-octanoyl-[acyl-carrier protein] synthase, EC 2.3.1.179, 2.3.1.180, 2.3.1.41
   H+ + Hexanoyl-ACP + Malonyl-acyl-carrierprotein- <-> 3-oxooctanoyl-acp + CO2 + ACP  (cytosol)
   Genes: cdf:CD630_11840

10. Acetoacetyl-[Acyl-Carrier Protein] Synthase, EC 2.3.1.179, 2.3.1.180, 2.3.1.41
   Acetyl-ACP + Malonyl-acyl-carrierprotein- <-> Acetoacetyl-ACP + CO2 + ACP  (cytosol)
   Genes: cdf:CD630_11840

11. 3-Oxoacyl-[Acyl-Carrier-Protein] Synthase Homolog, EC 2.3.1.-, 2.3.1.179, 2.3.1.41
   hexadecanoyl-acp + H+ + Malonyl-acyl-carrierprotein- <-> 3-Oxostearoyl-[acp] + CO2 + ACP  (cytosol)
   Genes: cdf:CD630_11840

12. ACCOACr, EC 6.4.1.2
   ATP + Acetyl-CoA + H2CO3 -> Malonyl-CoA + ADP + Phosphate + H+  (cytosol)
   Genes: cdf:CD630_19370 or cdf:CD630_19380 or cdf:CD630_19390 or cdf:CD630_19360

13. Trans Dodec-2-Enoyl-[Acp] Reductase, EC 1.3.1.9, 2.3.1.86
   Dodecanoyl-ACP + NAD <-> (2E)-Dodecenoyl-[acp] + NADH + 2 H+  (cytosol)
   Genes: cdf:CD630_11800

14. Fatty-Acid Synthase, EC 2.3.1.85, 2.3.1.86, 4.2.1.58
   D-3-Hydroxydodecanoyl-[acp] <-> H2O + (2E)-Dodecenoyl-[acp]  (cytosol)
   Genes: cdf:CD630_01280

15. Trans Oct-2-Enoyl-[Acp] Reductase, EC 1.3.1.9, 2.3.1.86
   Octanoyl-ACP + NAD <-> (2E)-Octenoyl-[acp] + NADH + H+  (cytosol)
   Genes: cdf:CD630_11800

16. Fatty-Acid Synthase, EC 2.3.1.85, 2.3.1.86, 4.2.1.58
   (R)-3-Hydroxyoctanoyl-[acyl-carrier protein] <-> H2O + (2E)-Octenoyl-[acp]  (cytosol)
   Genes: cdf:CD630_01280

17. Trans Hex-2-Enoyl-[Acp]-Reductase, EC 1.3.1.9, 2.3.1.86
   Hexanoyl-ACP + NAD <-> (2E)-Hexenoyl-[acp] + NADH + H+  (cytosol)
   Genes: cdf:CD630_11800

18. Fatty-Acid Synthase, EC 2.3.1.85, 2.3.1.86, 4.2.1.58
   D-3-Hydroxyhexanoyl-[acp] <-> H2O + (2E)-Hexenoyl-[acp]  (cytosol)
   Genes: cdf:CD630_01280

19. Fatty-Acid Synthase, EC 2.3.1.85, 2.3.1.86, 4.2.1.58
   (R)-3-Hydroxydecanoyl-[acyl-carrier protein] <-> (2E)-Decenoyl-[acp] + H2O + H+  (cytosol)
   Genes: cdf:CD630_01280

20. Crotonoyl-[Acyl-Carrier-Protein] Hydratase, EC 4.2.1.58
   (R)-3-Hydroxybutanoyl-[acyl-carrier protein] <-> But-2-enoyl-[acyl-carrier protein] + H2O  (cytosol)
   Genes: cdf:CD630_01280

21. Fatty-Acid Synthase, EC 2.3.1.85, 2.3.1.86, 4.2.1.59
   HMA <-> (2E)-Tetradecenoyl-[acp] + H2O  (cytosol)
   Genes: cdf:CD630_01280

22. Fatty-Acid Synthase, EC 2.3.1.85, 2.3.1.86, 4.2.1.61
   R-3-hydroxypalmitoyl-acyl-carrierprotein- + 2 H+ <-> (2E)-Hexadecenoyl-[acp] + H2O  (cytosol)
   Genes: cdf:CD630_01280

Subsystem: Fatty acid biosynthesis